SRR9220353.asm1 (Gibbons-Lab/2021_microbiome_course_data): Other Amino Acid Metabolism
Organism: an organism or community that the file does not name
3 reactions and 4 genes.
The model file names no subsystems; reactions are grouped by the subsystem or pathway that their identifiers have in BiGG, VMH, KEGG or MetaCyc, so a group may be only a fragment of its pathway.

1. Amidase, EC 3.5.1.4
   Acetamide + H2O → Acetate + Ammonium  (cytosol)
   Genes: k141_111_967

2. Choline dehydrogenase, EC 1.1.1.1
   Choline + NAD+ → Betaine aldehyde + H+ + NADH  (cytosol)
   Genes: k141_111_254 or k141_146_173 or k141_42_75

3. NH4OH dissociation
   H+ + Ammonium hydroxide ⇌ H2O + Ammonium  (cytosol)

Genes: k141_111_967, k141_111_254, k141_146_173, k141_42_75